Arginine and Proline Metabolism in an organism or community that the file does not name
Subsystem of sve_target_model_sco (kaist-sbml/gem), a genome-scale metabolic model of an organism or community that the file does not name. It holds 35 reactions and 70 genes.

- Nicotinamide adenine dinucleotide + H2O + L-4-Hydroxyglutamate semialdehyde => Nicotinamide adenine dinucleotide - reduced + L-erythro-4-Hydroxyglutamate + 2 H+ in the cytoplasm. L-4-hydroxyglutamate semialdehyde dehydrogenase (EC 1.2.1, 1.2.1.88), encoded by SVEN_RS25780.
- 2-Oxoglutarate + L-erythro-4-Hydroxyglutamate => 4-Hydroxy-2-oxoglutarate + L-Glutamate in the cytoplasm. L-erythro-4-Hydroxyglutamate:2-oxoglutarate aminotransferase (EC 2.6.1.23), encoded by SVEN_RS23155 or SVEN_RS07920 or SVEN_RS21525 or SVEN_RS16920.
- 4-Hydroxy-2-oxoglutarate <=> Glyoxylate + Pyruvate in the cytoplasm. 2-dehydro-3-deoxy-phosphogluconate aldolase (EC 4.1.3.16, 4.1.3.42), encoded by SCO0852 or SVEN_RS09780 or SCO3495.
- Acetyl-CoA + L-Glutamate => Coenzyme A + H+ + N-Acetyl-L-glutamate in the cytoplasm. N-acetylglutamate synthase (EC 2.3.1.1), encoded by SVEN_RS05735 or SVEN_RS35005.
- ATP + N-Acetyl-L-glutamate => N-Acetyl-L-glutamyl 5-phosphate + ADP in the cytoplasm. acetylglutamate kinase (EC 2.7.2.8), encoded by SVEN_RS35000 or SVEN_RS05730.
- N-Acetyl-L-glutamate 5-semialdehyde + Nicotinamide adenine dinucleotide phosphate + Phosphate <=> N-Acetyl-L-glutamyl 5-phosphate + H+ + Nicotinamide adenine dinucleotide phosphate - reduced in the cytoplasm. N-acetyl-g-glutamyl-phosphate reductase (EC 1.2.1.38), encoded by SVEN_RS05740 or SVEN_RS35010.
- L-Glutamate + N2-Acetyl-L-ornithine <=> N-Acetyl-L-glutamate + Ornithine in the cytoplasm. ornithine transacetylase (EC 2.3.1.35), encoded by SVEN_RS05735 or SVEN_RS35005.
- Carbamoyl phosphate + Ornithine => H+ + L-Citrulline + Phosphate in the cytoplasm. ornithine carbamoyltransferase (irreversible), encoded by SVEN_RS28770.
- L-Aspartate + ATP + L-Citrulline => N(omega)-(L-Arginino)succinate + AMP + H+ + Diphosphate in the cytoplasm. argininosuccinate synthase (EC 6.3.4.5), encoded by SVEN_RS05745.
- N(omega)-(L-Arginino)succinate <=> Fumarate + L-Arginine in the cytoplasm. argininosuccinate lyase (EC 4.3.2.1), encoded by SVEN_RS05710.
- H2O + L-Arginine => Ammonium + L-Citrulline in the cytoplasm. Arginine Deiminase, encoded by SVEN_RS35190 or SVEN_RS28765.
- Ornithine + H+ => CO2 + Putrescine in the cytoplasm. Ornithine Decarboxylase (EC 4.1.1.17), encoded by SCO6035.
- Putrescine + 2-Oxoglutarate => L-Glutamate + 4-Aminobutanal in the cytoplasm. Putrescine Transaminase (EC 2.6.1.29, 2.6.1.82), encoded by SVEN_RS27175 or SVEN_RS05725 or SVEN_RS26385 or SVEN_RS31975 or SVEN_RS34995 or SVEN_RS24265 or SVEN_RS01080 or SVEN_RS16710 or SVEN_RS26500 or SVEN_RS30585 or SVEN_RS22390.
- Nicotinamide adenine dinucleotide + H2O + 4-Aminobutanal => Nicotinamide adenine dinucleotide - reduced + 4-Aminobutanoate + 2 H+ in the cytoplasm. Aminobutyraldehyde dehydrogenase (EC 1.2.1.-, 1.2.1.19, 1.2.1.3), encoded by SVEN_RS26395 or SVEN_RS10005 or SVEN_RS35375 or SVEN_RS05885 or SVEN_RS06470 or SVEN_RS12415 or SVEN_RS22155 or SVEN_RS01540 or SVEN_RS22740 or SVEN_RS00585 or SVEN_RS27650 or SVEN_RS26525 or SVEN_RS00940 or SVEN_RS16190 or SVEN_RS02380 or SVEN_RS33565 or SVEN_RS15285 or SVEN_RS26455.
- 2-Oxoglutarate + 4-Aminobutanoate => L-Glutamate + Succinic semialdehyde in the cytoplasm. 4-aminobutyrate transaminase (EC 2.6.1.19), encoded by SVEN_RS27175 or SVEN_RS05725 or SVEN_RS26385 or SVEN_RS31975 or SVEN_RS34995 or SVEN_RS24265 or SVEN_RS01080 or SVEN_RS16710 or SVEN_RS26500 or SVEN_RS30585 or SVEN_RS22390.
- 2-Oxoglutarate + N2-Acetyl-L-ornithine <=> L-Glutamate + N-Acetyl-L-glutamate 5-semialdehyde in the cytoplasm. acetylornithine transaminase (EC 2.6.1.11), encoded by SVEN_RS27175 or SVEN_RS05725 or SVEN_RS31975 or SVEN_RS34995 or SVEN_RS01080 or SVEN_RS26500 or SVEN_RS30585 or SVEN_RS22390.
- L-Glutamate + ATP => L-Glutamate 5-phosphate + ADP in the cytoplasm. glutamate 5-kinase (EC 2.7.2.11), encoded by SVEN_RS11660.
- Nicotinamide adenine dinucleotide phosphate - reduced + L-Glutamate 5-phosphate + H+ => L-Glutamate 5-semialdehyde + Nicotinamide adenine dinucleotide phosphate + Phosphate in the cytoplasm. glutamate-5-semialdehyde dehydrogenase (EC 1.2.1.41), encoded by SVEN_RS11650.
- L-Glutamate 5-semialdehyde => 1-Pyrroline-5-carboxylate + H+ + H2O in the cytoplasm. L-glutamate 5-semialdehyde dehydratase (spontaneous), spontaneous (no gene).
- Nicotinamide adenine dinucleotide + 2 H2O + 1-Pyrroline-5-carboxylate => Nicotinamide adenine dinucleotide - reduced + L-Glutamate + H+ in the cytoplasm. 1-pyrroline-5-carboxylate dehydrogenase (EC 1.2.1.88, 1.5.1.12), encoded by SVEN_RS25780.
- 2 H+ + Nicotinamide adenine dinucleotide phosphate - reduced + 1-Pyrroline-5-carboxylate => L-Proline + Nicotinamide adenine dinucleotide phosphate in the cytoplasm. pyrroline-5-carboxylate reductase (EC 1.5.1.2), encoded by SVEN_RS15820.
- L-Glutamate 5-semialdehyde + H2O + Nicotinamide adenine dinucleotide => Nicotinamide adenine dinucleotide - reduced + L-Glutamate + 2 H+ in the cytoplasm. L-Glutamate 5-semialdehyde:NAD+ oxidoreductase (EC 1.2.1.88, 1.5.1.12), encoded by SVEN_RS25780.
- Succinic semialdehyde + H2O + Nicotinamide adenine dinucleotide phosphate => Succinate + 2 H+ + Nicotinamide adenine dinucleotide phosphate - reduced in the cytoplasm. succinate-semialdehyde dehydrogenase (NADP) (EC 1.2.1.16, 1.2.1.79), encoded by SVEN_RS26395 or SVEN_RS10005 or SVEN_RS35375 or SVEN_RS05885 or SVEN_RS06470 or SVEN_RS12415 or SVEN_RS22155 or SVEN_RS01540 or SVEN_RS22740 or SVEN_RS00585 or SVEN_RS27650 or SVEN_RS26525 or SVEN_RS00940 or SVEN_RS16190 or SVEN_RS02380 or SVEN_RS33565 or SVEN_RS15285 or SVEN_RS26455 or SVEN_RS26395 or SVEN_RS10005 or SVEN_RS35375 or SVEN_RS05885 or SVEN_RS06470 or SVEN_RS12415 or SVEN_RS22155 or SVEN_RS01540 or SVEN_RS22740 or SVEN_RS00585 or SVEN_RS27650 or SVEN_RS26525 or SVEN_RS00940 or SVEN_RS16190 or SVEN_RS02380 or SVEN_RS33565 or SVEN_RS15285 or SVEN_RS26455.
- 2-Oxoglutarate + Ornithine => L-Glutamate + L-Glutamate 5-semialdehyde in the cytoplasm. ornithine transaminase (EC 2.6.1.13), encoded by SVEN_RS27175 or SVEN_RS05725 or SVEN_RS26385 or SVEN_RS31975 or SVEN_RS34995 or SVEN_RS01080 or SVEN_RS16710 or SVEN_RS26500 or SVEN_RS27085 or SVEN_RS30585 or SVEN_RS22390.
- H+ + S-Adenosyl-L-methionine => S-Adenosylmethioninamine + CO2 in the cytoplasm. adenosylmethionine decarboxylase (EC 4.1.1.50), no gene assigned.
- 1,5-Diaminopentane + S-Adenosylmethioninamine => N-3-aminopropyl-1,5-diaminopentane + H+ + 5-Methylthioadenosine in the cytoplasm. aminopropylcadaverine synthase (EC 2.5.1, 2.5.1.16), encoded by SVEN_RS16900.
- H2O + 5-Methylthioadenosine => Adenine + 5-Methylthio-D-ribose in the cytoplasm. methylthioadenosine nucleosidase (EC 3.2.2.16, 3.2.2.9), encoded by SCO5431.
- Agmatine + H2O => N-Carbamoylputrescine + Ammonium in the cytoplasm. agmatine deiminase, encoded by SVEN_RS35165 or SVEN_RS35135 or SVEN_RS35120 or SVEN_RS25830.
- H2O + N-Carbamoylputrescine + 2 H+ => CO2 + Ammonium + Putrescine in the cytoplasm. N-carbamoylputrescine amidase, encoded by SVEN_RS30580.
- Agmatine + H2O => Putrescine + Urea in the cytoplasm. agmatinase (EC 3.5.3.11), encoded by SVEN_RS12570.
- H2O + Urea + 2 H+ => 2 Ammonium + CO2 in the cytoplasm. urease (EC 3.5.1.5), encoded by (SVEN_RS04030 and SVEN_RS04035 and SVEN_RS04040) or (SCO5525 and SVEN_RS04030).
- H2O + L-Prolinylglycine => Glycine + L-Proline in the cytoplasm. aminopeptidase (pro-gly), encoded by SVEN_RS11905 or SVEN_RS11955 or SVEN_RS08090 or SVEN_RS11905 or SVEN_RS11955 or SVEN_RS08090.
- Bicarbonate + L-Glutamine + H2O + 2 ATP => L-Glutamate + Carbamoyl phosphate + Phosphate + 2 H+ + 2 ADP in the cytoplasm. carbamoyl-phosphate synthase (glutamine-hydrolysing) (EC 6.3.5.5), encoded by SVEN_RS05265 and SVEN_RS05270.
- L-1-Pyrroline-3-hydroxy-5-carboxylate + 2 H+ + Nicotinamide adenine dinucleotide phosphate - reduced => trans-4-Hydroxy-L-proline + Nicotinamide adenine dinucleotide phosphate in the cytoplasm. L-hydroxyproline reductase (NADP) (EC 1.5.1.12, 1.5.1.2), encoded by SVEN_RS15820.
- Nicotinamide adenine dinucleotide + 2 H2O + L-1-Pyrroline-3-hydroxy-5-carboxylate => Nicotinamide adenine dinucleotide - reduced + L-erythro-4-Hydroxyglutamate + H+ in the cytoplasm. L-1-pyrroline-3-hydroxy-5-carboxylate dehydrogenase (EC 1.2.1.88, 1.5.1, 1.5.1.12), encoded by SVEN_RS25780.

Genes: SVEN_RS25780, SVEN_RS27175, SVEN_RS05725, SVEN_RS26385, SVEN_RS31975, SVEN_RS34995, SVEN_RS24265, SVEN_RS01080, SVEN_RS16710, SVEN_RS26500, SVEN_RS30585, SVEN_RS22390, SVEN_RS26395, SVEN_RS10005, SVEN_RS35375, SVEN_RS05885, SVEN_RS06470, SVEN_RS12415, SVEN_RS22155, SVEN_RS01540, SVEN_RS22740, SVEN_RS00585, SVEN_RS27650, SVEN_RS26525, SVEN_RS00940, SVEN_RS16190, SVEN_RS02380, SVEN_RS33565, SVEN_RS15285, SVEN_RS26455, SVEN_RS35000, SVEN_RS05730, SVEN_RS05735, SVEN_RS35005, SVEN_RS35165, SVEN_RS35135, SVEN_RS35120, SVEN_RS25830, SVEN_RS12570, SVEN_RS05740, SVEN_RS35010, SVEN_RS11905, SVEN_RS11955, SVEN_RS08090, SVEN_RS16900, SVEN_RS35190, SVEN_RS28765, SVEN_RS05710, SVEN_RS05745, SVEN_RS05265, SVEN_RS05270, SVEN_RS30580, SCO0852, SVEN_RS09780, SCO3495, SVEN_RS23155, SVEN_RS07920, SVEN_RS21525, SVEN_RS16920, SVEN_RS11650, SVEN_RS11660, SVEN_RS15820, SCO5431, SVEN_RS28770, SCO6035, SVEN_RS27085, SVEN_RS04030, SVEN_RS04035, SVEN_RS04040, SCO5525